One subsystem of gapfilled_cpd00015_c0 (C-CoMP-STC/GEM-mit1002), a genome-scale metabolic model of an organism or community that the file does not name: 74 reactions and 88 genes.
The model file names no subsystems; reactions are grouped by the subsystem or pathway that their identifiers have in BiGG, VMH, KEGG or MetaCyc, so a group may be only a fragment of its pathway.

1. Transport of dicarboxylates, extracellular, EC 2.A.56.-.-
   H+ [extracellular] + Fumarate [extracellular] <-> H+ [cytosol] + Fumarate [cytosol]
   Genes: 2342

2. hydrogenase (ubiquinone-8: 2 protons) (periplasm), EC 1.18.99.1
   2 H+ [cytosol] + H2 [cytosol] + Ubiquinone-8 [cytosol] -> 2 H+ [extracellular] + Ubiquinol-8 [cytosol]
   Genes: 3728 or 3503

3. Transport of succinate, extracellular, EC 2.A.56.-.-
   Succinate [extracellular] + H+ [extracellular] <-> Succinate [cytosol] + H+ [cytosol]
   Genes: 2342

4. Lead (Pb+2) ABC transporter
   H2O [cytosol] + ATP [cytosol] + Pb [cytosol] -> ADP [cytosol] + Phosphate [cytosol] + H+ [cytosol] + Pb [extracellular]
   Genes: 275 or 318

5. phosphate ABC transporter permease protein
   PPi [cytosol] + H+ [cytosol] -> PPi [extracellular] + H+ [extracellular]
   Genes: 856

6. Na+/Proline-L symporter
   L-Proline [extracellular] + Na+ [extracellular] <-> L-Proline [cytosol] + Na+ [cytosol]
   Genes: 1236 or 1805

7. Cadmium-translocating P-type ATPase, EC 3.6.3.3, 3.6.3.46, 3.A.3.-.-
   H2O [cytosol] + ATP [cytosol] + Cd2+ [cytosol] -> ADP [cytosol] + Phosphate [cytosol] + H+ [cytosol] + Cd2+ [extracellular]
   Genes: 275 or 318

8. cadminum transport out via antiport
   H+ [extracellular] + K+ [extracellular] + Cd2+ [cytosol] <-> H+ [cytosol] + K+ [cytosol] + Cd2+ [extracellular]
   Genes: 1975 or 290 or 3714 or 1974

9. Cob(1)alamin transport via ABC system (periplasm), EC 3.6.3.33
   H2O [cytosol] + ATP [cytosol] + Cbl [extracellular] -> ADP [cytosol] + Phosphate [cytosol] + H+ [cytosol] + Cbl [cytosol]
   Genes: 3039 or 1341

10. INSt2r
   H+ [extracellular] + Inosine [extracellular] <-> H+ [cytosol] + Inosine [cytosol]
   Genes: 1195

11. Na+/glutamate symport
   L-Glutamate [extracellular] + Na+ [extracellular] <-> L-Glutamate [cytosol] + Na+ [cytosol]
   Genes: 1479

12. GLUt2
   L-Glutamate [extracellular] + H+ [extracellular] <-> L-Glutamate [cytosol] + H+ [cytosol]
   Genes: 1479 or 1634

13. Transport of cytidine, extracellular
   H+ [extracellular] + Cytidine [extracellular] <-> H+ [cytosol] + Cytidine [cytosol]
   Genes: 1195

14. calcium transport in/out via proton antiporter, EC 2.A.19.-.-
   Ca2+ [cytosol] + H+ [extracellular] <-> Ca2+ [extracellular] + H+ [cytosol]
   Genes: 1329 or 813

15. NAD(P) transhydrogenase (periplasm), EC 1.6.1.1
   NADH [cytosol] + NADP [cytosol] + 2 H+ [extracellular] <-> NAD [cytosol] + NADPH [cytosol] + 2 H+ [cytosol]
   Genes: 3260 or 3788 or 3786 or 3787

16. Transport of thymidine, extracellular
   H+ [extracellular] + Thymidine [extracellular] <-> H+ [cytosol] + Thymidine [cytosol]
   Genes: 1195

17. transport of (r)-3-hydroxybutanoate [extraorganism-cytosol](passive)
   (R)-3-Hydroxybutanoate [extracellular] <-> (R)-3-Hydroxybutanoate [cytosol]
   Genes: 1398

18. Ammonia transport via diffusion
   NH3 [extracellular] <-> NH3 [cytosol]
   Genes: 400 or 1749

19. nickel transport via ABC system, EC 3.6.3.24, 7.2.2.i
   H2O [cytosol] + ATP [cytosol] + Ni2+ [extracellular] -> ADP [cytosol] + Phosphate [cytosol] + H+ [cytosol] + Ni2+ [cytosol]
   Genes: 2834 or 2836

20. potassium irreversible transport via proton symporter, EC 2.A.37.-.-
   H+ [extracellular] + K+ [extracellular] <-> H+ [cytosol] + K+ [cytosol]
   Genes: 16 or 15

21. phosphate-transporting ATPase, EC 3.6.3.27, 3.A.1.7.-, 7.3.2.1
   H2O [cytosol] + ATP [cytosol] + Phosphate [extracellular] -> ADP [cytosol] + 2 Phosphate [cytosol] + H+ [cytosol]
   Genes: 732 or 852 or 854 or 1729 or 853

22. cytochrome oxidase bo3 (ubiquinol-8: 2.5 protons)
   0.5 O2 [cytosol] + 2.5 H+ [cytosol] + Ubiquinol-8 [cytosol] -> H2O [cytosol] + 2.5 H+ [extracellular] + Ubiquinone-8 [cytosol]
   Genes: 1865 or 3805 or 3808 or (794 and 795) or 3806 or 3807 or ((3727 or 3504) and (3728 or 3503))

23. Transport of deoxyadenosine, extracellular
   H+ [extracellular] + Deoxyadenosine [extracellular] <-> H+ [cytosol] + Deoxyadenosine [cytosol]
   Genes: 1195

24. Uridine permease
   H+ [extracellular] + Uridine [extracellular] <-> H+ [cytosol] + Uridine [cytosol]
   Genes: 1195

25. Hexadecanoate transport via proton symport
   H+ [extracellular] + Palmitate [extracellular] <-> H+ [cytosol] + Palmitate [cytosol]
   Genes: 3769

26. Transport of deoxycytidine, extracellular
   H+ [extracellular] + Deoxycytidine [extracellular] <-> H+ [cytosol] + Deoxycytidine [cytosol]
   Genes: 3387

27. L-carnitine outward transport (H+ antiport)
   H+ [extracellular] + Carnitine [extracellular] <-> H+ [cytosol] + Carnitine [cytosol]
   Genes: 73

28. D-xylose transport in via proton symport
   H+ [extracellular] + Xylose [extracellular] <-> H+ [cytosol] + Xylose [cytosol]
   Genes: 3723

29. Aspartate-H+ symport
   L-Aspartate [extracellular] + H+ [extracellular] <-> L-Aspartate [cytosol] + H+ [cytosol]
   Genes: 1479 or 1634

30. L-alanine transport in via proton symport
   L-Alanine [extracellular] + H+ [extracellular] <-> L-Alanine [cytosol] + H+ [cytosol]
   Genes: 1441

31. Alanine-Sodium symporter
   L-Alanine [extracellular] + Na+ [extracellular] <-> L-Alanine [cytosol] + Na+ [cytosol]
   Genes: 1441

32. Xanthine ion-coupled transport, EC 2.A.40.-.-
   H+ [extracellular] + XAN [extracellular] <-> H+ [cytosol] + XAN [cytosol]
   Genes: 1524

33. allantoin transport in via proton symport
   H+ [extracellular] + Allantoin [extracellular] <-> H+ [cytosol] + Allantoin [cytosol]
   Genes: 3348

34. Heme transport via ABC system
   H2O [cytosol] + ATP [cytosol] + Heme [extracellular] -> ADP [cytosol] + Phosphate [cytosol] + Heme [cytosol] + H+ [cytosol]
   Genes: 939 or 937 or 938 or 936

35. D-alanine transport via proton symport, EC 2.A.3.1.-
   H+ [extracellular] + D-Alanine [extracellular] <-> H+ [cytosol] + D-Alanine [cytosol]
   Genes: 1441

36. D-galactose transport in via proton symport
   H+ [extracellular] + Galactose [extracellular] <-> H+ [cytosol] + Galactose [cytosol]
   Genes: 3049

37. cytosine transport in via proton symport
   H+ [extracellular] + Cytosine [extracellular] <-> H+ [cytosol] + Cytosine [cytosol]
   Genes: 3348

38. glycine transport in via sodium symport (periplasm)
   Glycine [extracellular] + Na+ [extracellular] <-> Glycine [cytosol] + Na+ [cytosol]
   Genes: 2309

39. Thiamine transporter
   H+ [extracellular] + Thiamin [extracellular] <-> H+ [cytosol] + Thiamin [cytosol]
   Genes: 3348

40. acetoacetate transport via proton symport
   H+ [extracellular] + Acetoacetate [extracellular] <-> H+ [cytosol] + Acetoacetate [cytosol]
   Genes: 2470

41. Butyrate transport via proton symport, reversible
   H+ [extracellular] + Butyrate [extracellular] <-> H+ [cytosol] + Butyrate [cytosol]
   Genes: 2470

42. L-lactate reversible transport via proton symport
   H+ [extracellular] + L-Lactate [extracellular] <-> H+ [cytosol] + L-Lactate [cytosol]
   Genes: 2583

43. Inorganic phosphate transporter, EC 2.A.20.-.-
   Phosphate [cytosol] + H+ [cytosol] -> Phosphate [extracellular] + H+ [extracellular]
   Genes: 856

44. ZN2t4
   Zn2+ [cytosol] + H+ [extracellular] + K+ [extracellular] <-> Zn2+ [extracellular] + H+ [cytosol] + K+ [cytosol]
   Genes: 1975 or 290 or 3714 or 1974

45. sulfate-transporting ATPase, EC 3.6.3.25
   H2O [cytosol] + ATP [cytosol] + Sulfate [extracellular] -> ADP [cytosol] + Phosphate [cytosol] + Sulfate [cytosol] + H+ [cytosol]
   Genes: 1842

46. sulfate transport in via proton symport, EC 2.A.53.-.-
   Sulfate [extracellular] + H+ [extracellular] <-> Sulfate [cytosol] + H+ [cytosol]
   Genes: 678

47. Proton sodium antiport
   H+ [cytosol] + Na+ [extracellular] <-> H+ [extracellular] + Na+ [cytosol]
   Genes: 3048 or 2494 or ((72 or 3718 or 1947) and 522) or 522 or 504 or 1329 or 813 or 379

48. Nitrate reductase (Menaquinol-8) (periplasm)
   2 H+ [cytosol] + Nitrate [cytosol] + Menaquinol 8 [cytosol] <-> H2O [cytosol] + 2 H+ [extracellular] + Nitrite [cytosol] + Menaquinone 8 [cytosol]
   Genes: 681 or 679

49. Nitrate reductase cytochrome-c type (2 protons translocated)
   3 H+ [extracellular] + Nitrate [cytosol] + Cytochrome-C-red [cytosol] <-> H2O [cytosol] + Nitrite [cytosol] + Cytochrome-C-ox [cytosol]
   Genes: 680 or 681 or 679

50. Glycine betaine transport via proton symport, reversible, EC 2.A.1.6.-
   H+ [extracellular] + BET [extracellular] <-> H+ [cytosol] + BET [cytosol]
   Genes: 73

51. Tetradecanoate transport via proton symport
   H+ [extracellular] + Myristic acid [extracellular] <-> H+ [cytosol] + Myristic acid [cytosol]
   Genes: 3769

52. manganese transport in via proton symport, EC 2.A.55.-.-
   Mn2+ [extracellular] + H+ [extracellular] -> Mn2+ [cytosol] + H+ [cytosol]
   Genes: 3070

53. Guanosine ion-coupled transport
   H+ [extracellular] + Guanosine [extracellular] <-> H+ [cytosol] + Guanosine [cytosol]
   Genes: 1195

54. Nitrate reductase (Ubiquinol-8) (periplasm), EC 1.7.99.4
   2 H+ [cytosol] + Nitrate [cytosol] + Ubiquinol-8 [cytosol] -> H2O [cytosol] + 2 H+ [extracellular] + Nitrite [cytosol] + Ubiquinone-8 [cytosol]
   Genes: 681

55. Mercury (Hg+2) ABC transporter (periplasm)
   H2O [cytosol] + ATP [cytosol] + Hg2+ [cytosol] -> ADP [cytosol] + Phosphate [cytosol] + H+ [cytosol] + Hg2+ [extracellular]
   Genes: 275 or 318

56. D-glucose transport via PEP:Pyr PTS
   D-Glucose [extracellular] + Phosphoenolpyruvate [cytosol] <-> Pyruvate [cytosol] + D-glucose-6-phosphate [cytosol]
   Genes: 803

57. phosphate transport in/out via three Na+ symporter, EC 2.A.58.-.-
   Phosphate [extracellular] + 3 Na+ [extracellular] <-> Phosphate [cytosol] + 3 Na+ [cytosol]
   Genes: 3406 or 3165

58. cytochrome oxidase bd (menaquinol-8: 2 protons) (periplasm)
   0.5 O2 [cytosol] + 2 H+ [cytosol] + Menaquinol 8 [cytosol] -> H2O [cytosol] + 2 H+ [extracellular] + Menaquinone 8 [cytosol]
   Genes: 3728 or 3503 or 795 or 3808 or 3806 or 794 or 3727 or 3504 or 1865 or 3805 or 3807

59. cytochrome-c oxidase (H+/e- = 2), EC 1.9.3.1
   0.5 O2 [cytosol] + 6 H+ [cytosol] + 2 Cytochrome c2+ [cytosol] -> H2O [cytosol] + 4 H+ [extracellular] + 2 Cytochrome c3+ [cytosol]
   Genes: (4028 or 3913) and (4027 or 3914) and (3911 or 4028)

60. Vitamin ABC transport
   H2O [cytosol] + ATP [cytosol] + Vitamin B12 [extracellular] -> ADP [cytosol] + Phosphate [cytosol] + H+ [cytosol] + Vitamin B12 [cytosol]
   Genes: 3039 or 1341

61. choline transport via proton symport (periplasm)
   H+ [extracellular] + Choline [extracellular] <-> H+ [cytosol] + Choline [cytosol]
   Genes: 73 or 3219

62. Uracil permease, EC 2.A.40.-.-
   H+ [extracellular] + Uracil [extracellular] <-> H+ [cytosol] + Uracil [cytosol]
   Genes: 3348

63. Octadecanoate transport via proton symport
   H+ [extracellular] + ocdca [extracellular] <-> H+ [cytosol] + ocdca [cytosol]
   Genes: 3769

64. Potassium uptake, EC 1.A.1.-.-
   K+ [extracellular] <-> K+ [cytosol]
   Genes: 1534 or 3234 or 2407 or 1692 or 3632

65. adenine transport in via proton symport
   H+ [extracellular] + Adenine [extracellular] <-> H+ [cytosol] + Adenine [cytosol]
   Genes: 1195

66. Adenosylcobalamin transport via ABC system (periplasm), EC 3.6.3.33
   H2O [cytosol] + ATP [cytosol] + Calomide [extracellular] -> ADP [cytosol] + Phosphate [cytosol] + H+ [cytosol] + Calomide [cytosol]
   Genes: 1341 or 3039

67. H2Ot5
   H2O [cytosol] -> H2O [extracellular]

68. Mg2+-importing ATPase, EC 3.6.3.2, 7.2.2.m
   H2O [cytosol] + ATP [cytosol] + Mg [extracellular] -> ADP [cytosol] + Phosphate [cytosol] + H+ [cytosol] + Mg [cytosol]

69. ATP phosphohydrolase (ferric-ion-transporting), EC 3.6.3.30, 7.2.2.e
   H2O [cytosol] + ATP [cytosol] + fe3 [extracellular] -> ADP [cytosol] + Phosphate [cytosol] + H+ [cytosol] + fe3 [cytosol]

70. O2 transport via diffusion
   O2 [extracellular] <-> O2 [cytosol]

71. Methanol diffusion
   Methanol [extracellular] <-> Methanol [cytosol]

72. CO2 transporter via diffusion
   CO2 [extracellular] <-> CO2 [cytosol]

73. Copper transport via ABC system
   H2O [cytosol] + ATP [cytosol] + Cu2+ [extracellular] -> ADP [cytosol] + Phosphate [cytosol] + Cu2+ [cytosol] + H+ [cytosol]
   Genes: 2054 or 275 or 318

74. Copper-transporting ATPase, EC 3.6.3.-, 3.6.3.4, 3.A.3.-.-
   H2O [cytosol] + ATP [cytosol] + Cu2+ [cytosol] -> ADP [cytosol] + Phosphate [cytosol] + Cu2+ [extracellular] + H+ [cytosol]
   Genes: 2054 or 275 or 318

Subsystem: Transport